One subsystem of Model Exported from COBRA Toolbox (hongzhonglu/yeast_GEM_multi_omics_analysis), a genome-scale metabolic model of Saccharomyces cerevisiae S288C: 3 reactions.

1. 4-hydroxybenzoate formation
   4-hydroxybenzoyl-CoA + H2O → 4-hydroxybenzoate + coenzyme A + H+  (cytoplasm)

2. geranylgeranyltranstransferase
   geranylgeranyl diphosphate + isopentenyl diphosphate → diphosphate + pentaprenyl diphosphate  (cytoplasm)

3. chorismate pyruvate lyase
   chorismate → 4-hydroxybenzoate + pyruvate  (cytoplasm)

Subsystem: Ubiquinone and other terpenoid-quinone biosynthesis